A KEGG organism pathway
Organism: Chlamydia trachomatis A2497 (Prokaryotes > Bacteria > Chlamydiota > Chlamydia)
Derived from the reference map by orthology, which does not show that the pathway is active here.

[Reactions]
- Phenol => 4-Hydroxybenzoate. 4-Hydroxybenzoate <=> Phenol + CO2 (R01238, EC 4.1.1.61). Catalysed by flavin prenyltransferase: CTO_0240.

The pathway described above: Degradation of aromatic compounds - Chlamydia trachomatis A2497
KEGG pathway cra01220
Class: Pathway map
